One subsystem of AGORA2 Escherichia coli 2848050, a genome-scale metabolic model of Escherichia coli 2848050, version 2.01: 6 reactions and 13 genes.

1. Retinol Dehydrogenase (All-Trans), EC 1.1.1.1, 1.1.1.105
   Nicotinamide adenine dinucleotide + All-trans-Retinol <-> proton + Nicotinamide adenine dinucleotide - reduced + All-trans-Retinal  (cytosol)
   Genes: WP_001443420.1 or WP_000737352.1 or WP_001389176.1 or EC2848050_RS23695 or EC2848050_RS19900 or EC2848050_RS08165 or EC2848050_RS01520 or EC2848050_RS07195

2. Retinal Dehydrogenase, EC 1.2.1.36
   Water + Nicotinamide adenine dinucleotide + All-trans-Retinal -> 2 proton + Nicotinamide adenine dinucleotide - reduced + all-trans-retinoate  (cytosol)
   Genes: WP_001494167.1 or EC2848050_RS07825

3. Retinol Isomerase (11-Cis), EC 5.2.1.7
   All-trans-Retinol <-> 11-cis-retinol  (cytosol)
   Genes: WP_001216325.1

4. Long-Chain-Alcohol O-Fatty-Acyltransferase, EC 2.3.1.75, 2.3.1.76, 2.3.1.135
   Palmitoyl-CoA (n-C16:0CoA) + 11-cis-retinol <-> 11-Cis-Retinyl-Palmitate + Coenzyme A  (cytosol)
   Genes: EC2848050_RS12545 or WP_001661550.1

5. Acyl-CoA:retinol O-acyltransferase
   Acyl coenzyme A + All-trans-Retinol <-> Retinyl Ester + Coenzyme A + proton  (cytosol)
   Genes: EC2848050_RS12545 or WP_001661550.1

6. retinal:NAD+ oxidoreductase
   9-cis-Retinal + Water + Nicotinamide adenine dinucleotide <-> 9-cis-retinoate + 2 proton + Nicotinamide adenine dinucleotide - reduced  (cytosol)
   Genes: EC2848050_RS07825 or WP_001494167.1

Subsystem: Vitamin A metabolism